One subsystem of Faecalibacterium_prausnitzii (ChildrenGutMicrobialGEMs), a genome-scale metabolic model of Faecalibacterium prausnitzii: 7 reactions.

1. 1-Deoxy-D-xylulose-5-phosphate pyruvate-lyase (carboxylating), EC 2.2.1.7
   H+ + Glyceraldehyde3-phosphate + Pyruvate → 1-deoxy-D-xylulose5-phosphate + CO2  (cytosol)
   KEGG R05636

2. ATP:4-amino-5-hydroxymethyl-2-methylpyrimidine 5-phosphotransferase, EC 2.7.1.49
   ATP + Toxopyrimidine ⇌ ADP + 4-Amino-5-phosphomethyl-2-methylpyrimidine  (cytosol)
   KEGG R03471

3. ATP:4-amino-2-methyl-5-phosphomethylpyrimidine phosphotransferase, EC 2.7.4.7
   ATP + 4-Amino-5-phosphomethyl-2-methylpyrimidine ⇌ ADP + 4-Amino-2-methyl-5-diphosphomethylpyrimidine  (cytosol)
   KEGG R04509

4. 2-Methyl-4-amino-5-hydroxymethylpyrimidine-diphosphate:4-methyl-5-, EC 2.5.1.3
   H+ + 4-Methyl-5--2-phosphoethyl-thiazole + 4-Amino-2-methyl-5-diphosphomethylpyrimidine ⇌ PPi + Thiamine phosphate  (cytosol)
   KEGG R03223

5. ATP:thiamin-phosphate phosphotransferase, EC 2.7.4.16
   ATP + Thiamine phosphate → ADP + TPP  (cytosol)
   Genes: unknown gene
   KEGG R00617

6. ATP:thiamin pyrophosphotransferase, EC 2.7.6.2
   ATP + Thiamin ⇌ AMP + TPP  (cytosol)
   KEGG R00619

7. ATP:4-methyl-5-(2-hydroxyethyl)-thiazole 2-phosphotransferase, EC 2.7.1.50
   ATP + 4-Methyl-5--2-hydroxyethyl-thiazole ⇌ ADP + 4-Methyl-5--2-phosphoethyl-thiazole  (cytosol)
   KEGG R04448

Subsystem: Thiamine metabolism